Klebsiella_pneumoniae_subsp._pneumoniae_HS11286_Metacyc (JunGeng/Microbiota-D3): Reactions with no subsystem (part 3 of 5)
Organism: Klebsiella pneumoniae subsp. pneumoniae HS11286
855 reactions and 1125 genes.

- maltohexaose + Maltose → maltoheptaose + D-Glucose in the system. amylomaltase;maltohexaose 4-alpha-glucanotransferase, encoded by KPHS_49380 [YP_005229238.1].
- maltoheptaose + phosphate → alpha-D-glucopyranose 1-phosphate + maltohexaose in the system. maltodextrin phosphorylase (EC 2.4.1.1), encoded by KPHS_49390 [YP_005229239.1].
- maltohexaose + phosphate → alpha-D-glucopyranose 1-phosphate + maltopentaose in the system. maltodextrin phosphorylase (EC 2.4.1.1), encoded by KPHS_49390 [YP_005229239.1].
- maltopentaose + H2O → D-Glucose + maltotetraose in the system. maltopentaose glucosidase (EC 3.2.1.20), encoded by KPHS_10820 [YP_005225382.1].
- D-Glucose + Hpr-pi-phospho-L-histidines → D-glucose-6-phosphate + -His- in the system. transport and phosphorylation of D-glucopyranose;transport and phosphorylation of D-glucose;D-glucopyranose PTS permease (EC 2.7.1.199), encoded by KPHS_02370 [YP_005224537.1] or KPHS_02380 [YP_005224538.1] or KPHS_02390 [YP_005224539.1] or KPHS_06580 [YP_005224958.1] or KPHS_06590 [YP_005224959.1] or KPHS_13810 [YP_005225681.1] or KPHS_13820 [YP_005225682.1] or KPHS_19780 [YP_005226278.1] or KPHS_33470 [YP_005227647.1] or KPHS_33480 [YP_005227648.1] or KPHS_33490 [YP_005227649.1] or KPHS_36410 [YP_005227941.1] or KPHS_38320 [YP_005228132.1].
- maltohexaose + H2O → D-Glucose + maltopentaose in the system. maltohexaose glucosidase (EC 3.2.1.20), encoded by KPHS_10820 [YP_005225382.1].
- maltoheptaose + H2O → D-Glucose + maltohexaose in the system. maltoheptaose glucosidase (EC 3.2.1.20), encoded by KPHS_10820 [YP_005225382.1].
- (R)-NADPHX → (S)-NADPHX in the system. NADPHX epimerase (EC 5.1.99.6), encoded by KPHS_04100 [YP_005224710.1]. PMID 21994945.
- ADP + (S)-NADPHX → AMP + NADPH + H+ + phosphate in the system. (S)-NADPHX dehydratase (EC 4.2.1.136), encoded by KPHS_04100 [YP_005224710.1]. PMID 21994945.
- furfural + NADH + H+ → furfuryl alcohol + NAD+ in the system. furfural reductase;NADH-dependent furfural reductase;furfuryl:NAD+oxidoreductase, encoded by KPHS_22030 [YP_005226503.1].
- DNA (CONTAINING 6-O-METHYLGUANINE) + PROT-CYS → DNA-Guanines + Protein-S-methyl-L-cysteine in the system. O6-alkylguanine-DNA-alkyltransferase;O-6-methylguanine-DNA methyltransferase (EC 2.1.1.63), encoded by KPHS_24380 [YP_005226738.1] or KPHS_36990 [YP_005227999.1] or KPHS_51580 [YP_005229458.1].
- Ribonucleoside-Monophosphates + H2O → phosphate + Ribonucleosides in the system. UMP phosphatase;5'-nucleotidase;ribonucleoside monophosphate phosphohydrolase;nucleoside 5'-monophosphate phosphatase;5'-ribonucleotidase;pyrimidine nucleotidase (EC 3.1.3.5), encoded by KPHS_02790 [YP_005224579.1] or KPHS_06830 [YP_005224983.1] or KPHS_12090 [YP_005225509.1] or KPHS_15290 [YP_005225829.1] or KPHS_41810 [YP_005228481.1].
- ATP + carbamoyl phosphate + C-terminal L-cysteine + H2O → AMP + C-terminal S-carboxamide-L-cysteinyl residue + diphosphate + H+ + phosphate in the system. carbamoyltransferase, encoded by KPHS_41200 [YP_005228420.1].
- ATP + C-terminal S-carboxamide-L-cysteinyl residue → ADP + HypE-S-cyanate + H+ + phosphate in the system. [HypE]-S-carboxamide dehydratase, encoded by KPHS_41410 [YP_005228441.1]. PMID 15291820.
- 2-amino-3-ammoniopropanoate + H2O → 2 ammonium + pyruvate in the system. 2,3-diaminopropionate ammonia-lyase (EC 4.3.1.15), encoded by KPHS_18420 [YP_005226142.1].
- DNA containing an apurinic/apyrimidinic site → 3-terminal-unsaturated-sugars + 5-Phospho-terminated-DNAs + H+ in the system. DNA-AP site lyase (EC 4.2.99.18), encoded by KPHS_15610 [YP_005225861.1] or KPHS_29490 [YP_005227249.1].
- 3-Hydroxy-Terminated-DNAs + 5-Phospho-terminated-DNAs + NAD+ → AMP + DNA-N + beta-nicotinamide D-ribonucleotide + H+ in the system. DNA ligase (EC 6.5.1.6, 6.5.1.2), encoded by KPHS_38240 [YP_005228124.1] or KPHS_51610 [YP_005229461.1].
- ATP + N(6)-D-ribulosyl-L-lysine residue ⇌ ADP + H+ + N(6)-(3-O-phospho-D-ribulosyl)-L-lysine residue in the system. protein-ribulosamine 3-kinase (EC 2.7.1.172), encoded by KPHS_31770 [YP_005227477.1].
- 8-oxo-dGDP + H2O → 8-oxo-dGMP + H+ + phosphate in the system. 8-oxo-deoxyguanine diphosphate phosphatase;8-oxo-dGDP diphosphatase (EC 3.6.1.58), encoded by KPHS_08210 [YP_005225121.1].
- 4-nitrophenyl phosphate + H2O → 4-nitrophenol + H+ + phosphate in the system. nitrophenyl phosphatase;4-nitrophenyl phosphate phosphatase (EC 3.1.3.41), encoded by KPHS_10650 [YP_005225365.1] or KPHS_12090 [YP_005225509.1].
- Gcv-H + Lipoyl-ACP → Acyl carrier protein + PROTEIN-LIPOYLLYSINE + H+ in the system. lipoyl-protein ligase, encoded by KPHS_15010 [YP_005225801.1].
- adenosine 3',5'-bisphosphate + H2O → AMP + phosphate in the system. 3'(2'),5'-bisphosphate nucleotidase (EC 3.1.3.7), encoded by KPHS_04530 [YP_005224753.1].
- Protein-With-N-Terminal-Met + H2O → L-methionine + N-Terminal amino acid in the system. methionine aminopeptidase (EC 3.4.11.18), encoded by KPHS_09150 [YP_005225215.1] or KPHS_26100 [YP_005226910.1].
- ⇌. melibiose:H+/Na+/Li+ symporter, encoded by KPHS_03490 [YP_005224649.1] or KPHS_28620 [YP_005227162.1] or KPHS_51860 [YP_005229486.1].
- (2S)-2-(formylamino)-4-(methylthio)butanoyl + H2O → formate + (2S)-2-ammonio-4-(methylsulfanyl)butanoyl in the system. peptide deformylase (EC 3.5.1.88), encoded by KPHS_48360 [YP_005229136.1].
- N-Carbamoyl-L-Amino-Acids + 2 H+ + H2O → ammonium + CO2 + L-Amino-Acids in the system. N-carbamoyl-L-amino-acid hydrolase (EC 3.5.1.87), encoded by KPHS_18440 [YP_005226144.1].
- ⇌. succinate:L-aspartate antiporter;L-aspartate:succinate antiporter, encoded by KPHS_02030 [YP_005224503.1] or KPHS_03730 [YP_005224673.1].
- perakine + NADPH + H+ → raucaffrinoline + NADP+ in the system. perakine reductase (EC 1.1.1.317), encoded by KPHS_23910 [YP_005226691.1] or KPHS_26580 [YP_005226958.1].
- ⇌. melibiose:H+/Na+/Li+ symporter, encoded by KPHS_03490 [YP_005224649.1] or KPHS_28620 [YP_005227162.1] or KPHS_51860 [YP_005229486.1].
- Peptidoglycans + H2O → ditrans,octacis-undecaprenyldiphospho-N-acetyl-(N-acetylglucosaminyl)muramate + CPD-17583 in the system. N-acetylmuramoyl-L-alanine amidase;N-acetylmuramyl-L-alanine amidase (EC 3.5.1.28, 3.4.24.32), encoded by KPHS_04120 [YP_005224712.1] or KPHS_38480 [YP_005228148.1] or KPHS_42880 [YP_005228588.1]. PMID 6126517, 5777325, 809432, 803507.
- 2,3-dihydroxybenzoate + ATP + ACP → 2,3-dihydroxybenzoate-VibB + AMP + diphosphate in the system. 2,3-dihydroxybenzoate-[aryl-carrier protein] ligase, encoded by KPHS_14470 [YP_005225747.1]. PMID 11112538.
- 2 (S)-methylmalonyl-CoA + Long-Chain-Acyl-ACPs + 3 malonyl-CoA + 5 NADPH + 10 H+ → 5 CO2 + 5 CoA + Carboxyphthiodiolenone-PpsAE + 5 NADP+ + 2 H2O in the system. phthiodiolenone synthase, encoded by KPHS_30110 [YP_005227311.1].
- NADH + Flavin + H+ → NAD+ + Reduced-Flavins in the system. flavin reductase (NADH);flavin:NADH reductase (EC 1.5.1.36), encoded by KPHS_06250 [YP_005224925.1].
- 3-Oxoacyl-[acyl-carrier protein] + NADPH + H+ → (R)-3-Hydroxyacyl-[acyl-carrier protein] + NADP+ in the system. 3-oxomeromycolyl-[acp] reductase, encoded by KPHS_23220 [YP_005226622.1].
- UDP-N-acetyl-alpha-D-muramoyl-L-alanyl-gamma-D-glutamyl-meso-2,6-diaminopimeloyl-D-alanyl-D-alanine + H2O → D-alanine + UDP-N-acetylmuramoyl-L-alanyl-gamma-D-glutamyl-meso-2,6-diaminopimeloyl-D-alanine in the system. muramoylpentapeptide carboxypeptidase;muramoyl pentapeptide carboxypeptidase (EC 3.4.17.8, 3.4.16.4), encoded by KPHS_15030 [YP_005225803.1] or KPHS_17060 [YP_005226006.1].
- Peptidyl-Dipeptidase-Dcp-Substrates + H2O → DIPEPTIDES + C-terminal proteinogenic amino-acid residue in the system. peptidyl-dipeptidase (EC 3.4.15.5), encoded by KPHS_25030 [YP_005226803.1].
- DIPEPTIDES + H2O → 2 Amino-Acids-20 in the system. Dipeptidase 1;dehydropeptidase;Dipeptidase 2 (EC 3.4.13.19), encoded by KPHS_27630 [YP_005227063.1].
- DIPEPTIDES + H2O → 2 Amino-Acids-20 in the system. nonspecific dipeptidase (EC 3.4.13.18), encoded by KPHS_09750 [YP_005225275.1].
- Dipeptides-With-Proline-Carboxy + H2O → Amino-Acids-20 + L-proline in the system. Xaa-Pro dipeptidase (EC 3.4.13.9), encoded by KPHS_01870 [YP_005224487.1].
- L-amino acid tripeptide zwitterion + H2O → Amino-Acids-20 + DIPEPTIDES in the system. tripeptide aminopeptidase (EC 3.4.11.4), encoded by KPHS_20100 [YP_005226310.1].
- Peptide-with-N-terminal-Alanine + H2O → L-alanine + N-Terminal amino acid in the system. alanyl aminopeptidase (EC 3.4.11.14, 3.4.11.2), encoded by KPHS_18480 [YP_005226148.1].
- fumonisin B1 + 2 H2O → aminopentol + 2 propane-1,2,3-tricarboxylate + 2 H+ in the system. fumonisin B1 esterase (EC 3.1.1.87), encoded by KPHS_29240 [YP_005227224.1]. PMID 19922747.
- ATP + N(6)-(D-psicosyl)-L-lysine residue ⇌ ADP + H+ + N(6)-(3-O-phospho-D-psicosyl)-L-lysine residue in the system. protein-psicosamine 3-kinase, encoded by KPHS_31770 [YP_005227477.1]. PMID 18637789.
- DNA-containing-diamino-hydro-formamidops + H2O → 2,6-diamino-4-hydroxy-5-(N-methyl)formamidopyrimidine + DNA with removed adenine mismatch leaving an AP site in the system. DNA-formamidopyrimidine glycosylase (EC 3.2.2.23), encoded by KPHS_51380 [YP_005229438.1].
- ATP + Gcv-H + (R)-lipoate → AMP + diphosphate + PROTEIN-LIPOYLLYSINE + H+ in the system. lipoate-apo-GcvH protein ligase;lipoate:protein ligase (EC 6.3.1.20), encoded by KPHS_06940 [YP_005224994.1].
- N-Acetyl-beta-D-Hexosaminides + H2O → Alcohols + N-acetyl-beta-D-hexosamines in the system. beta-N-acetylhexosaminidase;beta-N-acetylglucosaminidase;N-acetyl-beta-D-galactosaminidase (EC 3.2.1.52), encoded by KPHS_19830 [YP_005226283.1].
- Beta-D-glucosides + H2O → D-Glucose + Non-Glucosylated-Glucose-Acceptors in the system. beta-glucosidase;beta-D-glucoside glucohydrolase (EC 3.2.1.21), encoded by KPHS_36320 [YP_005227932.1].
- Arachidoyl-ACPs + 2 (S)-methylmalonyl-CoA + 3 malonyl-CoA + 5 NADPH + 10 H+ → C32-carboxyphthiodiolenone-PpsAE + 5 CO2 + 5 CoA + 5 NADP+ + 2 H2O in the system. C31-phthiodiolenone synthase, encoded by KPHS_30110 [YP_005227311.1].
- N-Acylphosphatidylethanolamines + H2O → 1-acyl-2-hexadecenoyl-sn-glycero-3-phosphate + N-Acylethanolamines + H+ in the system. N-acetylphosphatidylethanolamine-hydrolysing phospholipase (EC 3.1.4.54), encoded by KPHS_13880 [YP_005225688.1].
- Alpha-D-Galactosides + H2O → alpha-D-galactopyranose + Non-Galactosylated-Galactose-Acceptors in the system. alpha-galactosidase (EC 3.2.1.22), encoded by KPHS_00550 [YP_005224355.1].
- 3-oxo-behenoyl-ACPs + NADPH + H+ → NADP+ + R-3-hydroxybehenoyl-ACPs in the system. 3-oxo-behenoyl-[acp] reductase;3-oxoacyl-[acyl-carrier-protein] reductase (EC 1.1.1.100), encoded by KPHS_23220 [YP_005226622.1].
- a DNA containing Sp methyl phosphotriester + PROT-CYS → a DNA without Sp methyl phosphotriester + H+ + Protein-S-methyl-L-cysteine in the system. methylphosphotriester-DNA-protein-cysteine S methyltransferase, encoded by KPHS_36990 [YP_005227999.1] or KPHS_51580 [YP_005229458.1].
- Acyl-homoserine-lactones + H2O → Acyl-homoserines + H+ in the system. acyl-L-homoserine-lactone lactonohydrolase (EC 3.1.1.81), encoded by KPHS_26830 [YP_005226983.1].
- 8 e- + 11 H+ + 2 sulfate ⇌ thiosulfate + 5 H2O in the system. Sox enzyme system, encoded by KPHS_00890 [YP_005224389.1].
- hydrogen peroxide + Heme-b → Heme D in the system. heme d synthase, encoded by KPHS_21360 [YP_005226436.1].
- 23S-rRNA-uridine746 → 23S-rRNA-pseudouridine746 in the system. 23S rRNA pseudouridine746 synthase (EC 5.4.99.29), encoded by KPHS_07700 [YP_005225070.1] or KPHS_32810 [YP_005227581.1].
- Uridine32-in-tRNA → a pseudouridine32 in tRNA in the system. tRNA pseudouridine32 synthase (EC 5.4.99.28), encoded by KPHS_07700 [YP_005225070.1] or KPHS_32810 [YP_005227581.1].
- a tRNA uridine13 → a pseudouridine13 in tRNA in the system. tRNA pseudouridine13 synthase (EC 5.4.99.27), encoded by KPHS_41820 [YP_005228482.1].
- a tRNA uridine65 → a pseudouridine65 in tRNA in the system. tRNA pseudouridine65 synthase (EC 5.4.99.26), encoded by KPHS_42110 [YP_005228511.1].
- O-phosphoethanolamine + H2O → ethanolamine + phosphate in the system. ethanolamine phosphate phosphatase;phosphoryl-ethanolamine phosphatase (EC 3.1.3.75), encoded by KPHS_10650 [YP_005225365.1].
- a tRNA uridine55 → a pseudouridine55 in tRNA in the system. tRNA pseudouridine55 synthase (EC 5.4.99.25), encoded by KPHS_47120 [YP_005229012.1].
- 23S-rRNA-uridine955-2504-2580 → 23S-rRNA-pseudouridine955-2504-2580 in the system. 23S rRNA pseudouridine955/2504/2580 synthase (EC 5.4.99.24), encoded by KPHS_19630 [YP_005226263.1].
- 23S-rRNA-uridine1911-1915-1917 → 23S-rRNA-pseudouridine1911-1915-1917 in the system. 23S rRNA pseudouridine1911/1915/1917 synthase (EC 5.4.99.23), encoded by KPHS_39870 [YP_005228287.1].
- 23S-rRNA-uridine2605 → 23S-rRNA-pseudouridine2605 in the system. 23S rRNA pseudouridine2605 synthase (EC 5.4.99.22), encoded by KPHS_21680 [YP_005226468.1].
- 23S-rRNA-uridine2604 → 23S-rRNA-pseudouridine2604 in the system. 23S rRNA pseudouridine2604 synthase (EC 5.4.99.21), encoded by KPHS_02430 [YP_005224543.1].
- 23S-rRNA-uridine2457 → 23S-rRNA-pseudouridine2457 in the system. 23S rRNA pseudouridine2457 synthase (EC 5.4.99.20), encoded by KPHS_20200 [YP_005226320.1].
- 16S-rRNA-uridine516 → 16S-rRNA-pseudouridine516 in the system. 16S rRNA pseudouridine516 synthase (EC 5.4.99.19), encoded by KPHS_36820 [YP_005227982.1].
- Protein-With-N-Terminal-X-Pro + H2O → Amino-Acids-20 + H+ + Protein-With-N-Terminal-Pro in the system. barley leucine aminopeptidase;neutral leucine aminopeptidase;acidic-leucine aminopeptidase;cytosolic leucyl aminopeptidase;acidic leucine aminopeptidase (EC 3.4.11.9, 3.4.11.1), encoded by KPHS_05180 [YP_005224818.1].
- CPD-19186 + PROT-CYS → Protein-S-methyl-L-cysteine + a thymine in DNA in the system. O4-methylthymine-DNA methyltransferase;O-4-methylthymine-DNA methyltransferase (EC 2.1.1.63), encoded by KPHS_24380 [YP_005226738.1] or KPHS_36990 [YP_005227999.1] or KPHS_51580 [YP_005229458.1].
- PepB-Aminopeptidase-Substrates + H2O → Amino-Acids-20 + N-Terminal amino acid in the system. aminopeptidase (EC 3.4.11.23), encoded by KPHS_39260 [YP_005228226.1].
- (R)-N(6)-dihydrolipoyl-L-lysine residue + NAD+ → Lipoyl-Protein-N6-lipoyllysine + NADH + H+ in the system. dihydrolipoamide dehydrogenase;dihydrolipoyl dehydrogenase;protein N6-(dihydrolipoyl)lysine:NAD+ oxidoreductase (EC 1.8.1.4), encoded by KPHS_08400 [YP_005225140.1].
- NADP+ + H+ + 2 Reduced-ferredoxins ⇌ NADPH + 2 Oxidized-ferredoxins in the system. ferredoxinmdashNADP+ reductase;ferredoxin-NADP+ reductase;ferredoxin-NADP+ oxidoreductase (EC 1.18.1.2), encoded by KPHS_51680 [YP_005229468.1].
- Charged-PHE-tRNAs + (2S)-2,6-diammoniohexanoyl → L-phenylalanyl-L-lysyl-Protein + PHE-tRNAs + H+ in the system. phenylalanyl-tRNAmdashprotein transferase (EC 2.3.2.6), encoded by KPHS_17950 [YP_005226095.1].
- S-Adenosyl-L-methionine + Uridine32-in-tRNA → 2'-O-methyluridine-containing rRNA + S-adenosyl-L-homocysteine + H+ in the system. tRNA Um32 methyltransferase (EC 2.1.1.200), encoded by KPHS_39350 [YP_005228235.1].
- Cytidine-34-tRNAs + S-Adenosyl-L-methionine → 2-O-Methylcytidine-34-tRNAs + S-adenosyl-L-homocysteine + H+ in the system. tRNA (cytidine-2'-O)-ribose methyltransferase (EC 2.1.1.207), encoded by KPHS_51100 [YP_005229410.1].
- N-Substituted-Aminoacyl-tRNA + H2O → N-Substituted-Amino-Acids + H+ + an uncharged tRNA in the system. peptidyl-tRNA hydrolase (EC 3.1.1.29), encoded by KPHS_09380 [YP_005225238.1] or KPHS_32410 [YP_005227541.1].
- Guanine37-in-tRNA + S-Adenosyl-L-methionine → S-adenosyl-L-homocysteine + H+ + an N1-methylguanine37 in tRNA in the system. tRNA (guanine37-N1)-methyltransferase;tRNA m1G37 methyltransferase (EC 2.1.1.228), encoded by KPHS_40450 [YP_005228345.1].
- a tRNA uridine38-40 → a pseudouridine38-40 in tRNA in the system. tRNA pseudouridine38-40 synthase (EC 5.4.99.12), encoded by KPHS_37770 [YP_005228077.1].
- NADPH + H+ + a tRNA containing uridine → NADP+ + a tRNA containing 5,6-dihydrouridine in the system. tRNA-dihydrouridine synthase;tRNA-dihydrouridine16 synthase, encoded by KPHS_02730 [YP_005224573.1] or KPHS_36440 [YP_005227944.1] or KPHS_48010 [YP_005229101.1]. PMID 11983710.
- PROTEIN-L-BETA-ISOASPARTATES + S-Adenosyl-L-methionine → S-adenosyl-L-homocysteine + PROTEIN-L-BETA-ISOSPARTATE-METHYL-ESTERS in the system. Protein-L-isoaspartate(D-aspartate) O-methyltransferase;L-isoaspartate protein carboxylmethyltransferase (EC 2.1.1.77), encoded by KPHS_41800 [YP_005228480.1].
- S-Adenosyl-L-methionine + a guanosine18 in tRNA → 2-O-Methylguanosine18 + S-adenosyl-L-homocysteine + H+ in the system. tRNA (Gm18) 2'-O-methyltransferase (EC 2.1.1.34), encoded by KPHS_51650 [YP_005229465.1].
- ⇌. transport of a nucleoside, encoded by KPHS_44670 [YP_005228767.1].
- ⇌. mannose-6-phosphate:phosphate antiporter, encoded by KPHS_52400 [YP_005229540.1].
- 5-carbo-me-ami-me-ur-34-tRNALeu + S-Adenosyl-L-methionine → 5-CarboxyMeAmMe-2-O-MeU34-tRNALeu + S-adenosyl-L-homocysteine + H+ in the system. tRNA (5-carboxymethylaminomethyluridine)-ribose methyltransferase (EC 2.1.1.207), encoded by KPHS_51100 [YP_005229410.1].
- ATP + H2O → ADP + H+ + phosphate in the system. selenite ABC transporter;selenite  ABC transporter, encoded by KPHS_21100 [YP_005226410.1] or KPHS_38380 [YP_005228138.1] or KPHS_38390 [YP_005228139.1] or KPHS_38400 [YP_005228140.1] or KPHS_38410 [YP_005228141.1] or KPHS_47440 [YP_005229044.1] or KPHS_51740 [YP_005229474.1].
- ATP + H+ + 2 Reduced-ferredoxins + C15812 + 16S rRNA uracil → AMP + 2 Oxidized-ferredoxins + diphosphate + Sulfur-Carrier-Proteins-ThiI + a 4-thiouracil in tRNA in the system. tRNA uridine 4-sulfurtransferase (EC 2.8.1.4), encoded by KPHS_11150 [YP_005225415.1].
- D-aminoacyl-tRNAs + H2O → D-Amino-Acids + H+ + an uncharged tRNA in the system. D-aminoacyl-tRNA deacylase (EC 3.1.1.96), encoded by KPHS_00320 [YP_005224332.1].
- ATP + H2O → ADP + H+ + phosphate in the system. sulfate  ABC transporter;sulfate ABC transporter, encoded by KPHS_21100 [YP_005226410.1] or KPHS_38380 [YP_005228138.1] or KPHS_38390 [YP_005228139.1] or KPHS_38400 [YP_005228140.1] or KPHS_38410 [YP_005228141.1] or KPHS_47440 [YP_005229044.1] or KPHS_51740 [YP_005229474.1].
- ⇌. diffusion of urea, encoded by KPHS_46150 [YP_005228915.1] or KPHS_51760 [YP_005229476.1].
- ATP + H2O → ADP + H+ + phosphate in the system. transport of phosphate (EC 7.3.2.1), encoded by KPHS_52970 [YP_005229597.1] or KPHS_52980 [YP_005229598.1] or KPHS_52990 [YP_005229599.1] or KPHS_53000 [YP_005229600.1].
- →. lipid II flippase, encoded by KPHS_19580 [YP_005226258.1].
- ATP + H2O → ADP + H+ + phosphate in the system. Transport of L-Ala-D-Glu-meso-A2pm, encoded by KPHS_22230 [YP_005226523.1] or KPHS_30040 [YP_005227304.1] or KPHS_31870 [YP_005227487.1] or KPHS_31880 [YP_005227488.1] or KPHS_31890 [YP_005227489.1] or KPHS_31900 [YP_005227490.1].
- ATP + 16S rRNA cytosine + C15812 + H+ + 2 Reduced-ferredoxins → 2-Thiocytosine-32-In-tRNAs + AMP + -Cys- + 2 Oxidized-ferredoxins + diphosphate in the system. tRNA cytosine32 2-sulfurtransferase, encoded by KPHS_23490 [YP_005226649.1].
- C15812 + Unsulfurated-Sulfur-Acceptors ⇌ -Cys- + S-sulfanyl-[sulfur acceptor] in the system. S-sulfanyl-[cysteine desulfurase]:[acceptor protein cysteine] sulfurtransferase;[cysteine desulfurase]-S-sulfanylcysteine:[acceptor protein]-cysteine sulfurtransferase, encoded by KPHS_39330 [YP_005228233.1]. PMID 12714048.
- A(H2) + Asp(-) + 2 S-Adenosyl-L-methionine + S-sulfanyl-[sulfur acceptor] → S-adenosyl-L-homocysteine + an oxidized electron carrier + 5'-deoxyadenosine + L-methionine + 2 H+ + 3-(methylsulfanyl)-L-aspartate residue + Unsulfurated-Sulfur-Acceptors in the system. protein methylthiotransferase (EC 2.8.4.4), encoded by KPHS_17000 [YP_005226000.1].
- an oxidized electron carrier + Aldoses + H2O → Aldonic-Acids + A(H2) + H+ in the system. aldose sugar dehydrogenase, encoded by KPHS_17030 [YP_005226003.1].
- A(H2) + hydroxylamine + H+ → ammonium + an oxidized electron carrier + H2O in the system. hydroxylamine reductase (EC 1.7.99.1), encoded by KPHS_17840 [YP_005226084.1].
- an oxidized electron carrier + 3-oxo-4-pregnene-20-carboxyl-CoA → 3-oxo-23,24-bisnorchol-1,4-dien-22-yl-CoA + A(H2) in the system. 3-oxo-23,24-bisnorchol-4-en-22-CoA 1-dehydrogenase (EC 1.3.99.4), encoded by KPHS_11240 [YP_005225424.1] or KPHS_11260 [YP_005225426.1]. PMID 21987574.
- 2-methylthio-N-dimethylallyladenosine37 in tRNA + A(H2) + 2 S-Adenosyl-L-methionine + S-sulfanyl-[sulfur acceptor] → S-adenosyl-L-homocysteine + an oxidized electron carrier + 5'-deoxyadenosine + 2-methylsulfanyl-N6-dimethylallyladenosine37 in tRNA + L-methionine + 2 H+ + Unsulfurated-Sulfur-Acceptors in the system. isopentenyl-adenosine tRNA methylthiolase (EC 2.8.4.3), encoded by KPHS_15260 [YP_005225826.1].
- an oxidized electron carrier + cholest-4-en-3-one → cholest-dien-3-one + A(H2) in the system. cholest-4-en-3-one 1-dehydrogenase (EC 1.3.99.4), encoded by KPHS_11240 [YP_005225424.1] or KPHS_11260 [YP_005225426.1].
- A(H2) + selenate → an oxidized electron carrier + selenite + H2O in the system. selenate reductase (EC 1.97.1.9), encoded by KPHS_24890 [YP_005226789.1] or KPHS_24920 [YP_005226792.1].
- A(H2) + urocanate → an oxidized electron carrier + 3-(1H-imidazol-4-yl)propanoate in the system. urocanate reductase (EC 1.3.99.33), encoded by KPHS_24570 [YP_005226757.1]. PMID 23078170.
- A(H2) + hydrogen peroxide → an oxidized electron carrier + 2 H2O in the system. hydroperoxidase;catalase-peroxidase (EC 1.11.1.21), encoded by KPHS_27750 [YP_005227075.1].
- A(H2) + L-selenocysteine → an oxidized electron carrier + L-alanine + 2 H+ + selenide in the system. selenocysteine lyase (EC 4.4.1.16), encoded by KPHS_31220 [YP_005227422.1].
- L-cysteine + Unsulfurated-Sulfur-Acceptors → L-alanine + S-sulfanyl-[sulfur acceptor] in the system. cysteine desulfurtrase;cysteine desulfurase;L-cysteine desulfurase (EC 2.8.1.7), encoded by KPHS_31220 [YP_005227422.1] or KPHS_39330 [YP_005228233.1].
- ⇌. transport of glycine, encoded by KPHS_04460 [YP_005224746.1] or KPHS_24000 [YP_005226700.1].
- Guanine46-in-tRNA + S-Adenosyl-L-methionine → S-adenosyl-L-homocysteine + an N7-methylguanine46 in tRNA in the system. tRNA m7G46 methyltransferase (EC 2.1.1.33), encoded by KPHS_44620 [YP_005228762.1].
- →. n-hexane efflux pump, encoded by KPHS_11880 [YP_005225488.1] or KPHS_11890 [YP_005225489.1] or KPHS_13940 [YP_005225694.1] or KPHS_30430 [YP_005227343.1] or KPHS_45760 [YP_005228876.1] or KPHS_48260 [YP_005229126.1] or KPHS_48270 [YP_005229127.1] or KPHS_52080 [YP_005229508.1] or KPHS_52090 [YP_005229509.1].
- ⇌. carbonylcyanide m-chlorophenylhydrazone:H+ antiporter, encoded by KPHS_52500 [YP_005229550.1].
- FORMYL-THF-GLU-N + L-methionyl-tRNA(fMet) → N-formyl-L-methionyl-tRNA(fMet) + H+ + H4PteGlun in the system. 10-formyltetrahydrofolate:L-methionyl-tRNAfMet N-formyltransferase (EC 2.1.2.9), encoded by KPHS_48370 [YP_005229137.1].
- ⇌. fumarate:H+ symporter, encoded by KPHS_02030 [YP_005224503.1] or KPHS_03730 [YP_005224673.1] or KPHS_14930 [YP_005225793.1].
- Charged-PHE-tRNAs + (2S)-5-{[amino(iminio)methyl]amino}-2-ammoniopentanoyl → L-phenylalanyl-L-arginyl-Protein + PHE-tRNAs + H+ in the system. phenylalanyl-tRNAmdashprotein transferase (EC 2.3.2.6), encoded by KPHS_17950 [YP_005226095.1].
- ⇌. tellurite:H+ symporter, encoded by KPHS_50130 [YP_005229313.1].
- Cytidine-32-tRNAs + S-Adenosyl-L-methionine → 2-O-Methylcytidine-32-tRNAs + S-adenosyl-L-homocysteine + H+ in the system. tRNA Cm32 methyltransferase (EC 2.1.1.200, 2.1.1.205), encoded by KPHS_39350 [YP_005228235.1].
- →. transport of ferric enterobactin, encoded by KPHS_02860 [YP_005224586.1] or KPHS_14370 [YP_005225737.1] or KPHS_21440 [YP_005226444.1] or KPHS_31780 [YP_005227478.1] or KPHS_45520 [YP_005228852.1] or KPHS_45530 [YP_005228853.1].
- ATP + 16S rRNA cytosine + L-lysine → AMP + Lysidine-tRNA-Ile2 + diphosphate + 2 H+ in the system. tRNAIle-lysidine synthetase (EC 6.3.4.19), encoded by KPHS_09350 [YP_005225235.1].
- ATP + H2O → ADP + H+ + phosphate in the system. transport of glutathione, encoded by KPHS_14090 [YP_005225709.1] or KPHS_14110 [YP_005225711.1] or KPHS_16960 [YP_005225996.1] or KPHS_16970 [YP_005225997.1] or KPHS_16980 [YP_005225998.1] or KPHS_16990 [YP_005225999.1] or KPHS_28240 [YP_005227124.1] or KPHS_28250 [YP_005227125.1] or KPHS_28260 [YP_005227126.1] or KPHS_28270 [YP_005227127.1] or KPHS_30010 [YP_005227301.1] or KPHS_30020 [YP_005227302.1] or KPHS_35960 [YP_005227896.1].
- ⇌. L-methionine:H+ antiport;methionine exporter, encoded by KPHS_03770 [YP_005224677.1] or KPHS_20480 [YP_005226348.1].
- Hpr-pi-phospho-L-histidines + N-Acetyl-D-glucosamine → -His- + N-Acetyl-D-glucosamine 6-phosphate in the system. N-acetyl-D-galactosamine PTS;N-acetylglucosamine PTS permease;N-acetyl-D-glucosamine PTS permease (EC 2.7.1.193), encoded by KPHS_02370 [YP_005224537.1] or KPHS_02380 [YP_005224538.1] or KPHS_02390 [YP_005224539.1] or KPHS_06580 [YP_005224958.1] or KPHS_06590 [YP_005224959.1] or KPHS_13810 [YP_005225681.1] or KPHS_13820 [YP_005225682.1] or KPHS_15330 [YP_005225833.1] or KPHS_33470 [YP_005227647.1] or KPHS_33480 [YP_005227648.1] or KPHS_33490 [YP_005227649.1]. PMID 17933912, 8969209.
- Chitobiose + H2O → acetate + 2-(acetylamino)-4-O-(2-amino-2-deoxy-beta-D-glucopyranosyl)-2-deoxy-beta-D-glucopyranose in the system. chitin disaccharide deacetylase;N,N'-diacetylchitobiose deacetylase (EC 3.5.1.105), encoded by KPHS_21350 [YP_005226435.1].
- →. adenine transporter, encoded by KPHS_36160 [YP_005227916.1].
- 2 a peptidoglycan dimer (meso-diaminopimelate containing) → a peptidoglycan with D,D cross-links (meso-diaminopimelate containing) + D-alanine in the system. murein transpeptidase;peptidoglycan DD transpeptidase (EC 3.4.16.4), encoded by KPHS_08040 [YP_005225104.1] or KPHS_15060 [YP_005225806.1] or KPHS_27710 [YP_005227071.1] or KPHS_33530 [YP_005227653.1]. PMID 11555614.
- ⇌. transport of succinate;succinate:H+ symporter;succinate transporter, encoded by KPHS_07210 [YP_005225021.1] or KPHS_32380 [YP_005227538.1] or KPHS_36950 [YP_005227995.1] or KPHS_50340 [YP_005229334.1].
- S-Adenosyl-L-methionine + 16S rRNA uracil → S-adenosyl-L-homocysteine + H+ + a 5-methyluracil54 in tRNA in the system. tRNA(m5U54)methyltransferase (EC 2.1.1.35), encoded by KPHS_01070 [YP_005224407.1].
- ⇌. succinate:fumarate antiporter;fumarate:succinate antiporter, encoded by KPHS_02030 [YP_005224503.1] or KPHS_03730 [YP_005224673.1] or KPHS_14930 [YP_005225793.1].
- S-Adenosyl-L-methionine + Val-tRNA1-Adenine37 → S-adenosyl-L-homocysteine + H+ + Val-tRNA1-N6-MeAdenine37 in the system. tRNA m6A37 methyltransferase (EC 2.1.1.223), encoded by KPHS_39720 [YP_005228272.1].
- ⇌. D-tartrate:succinate antiporter, encoded by KPHS_02030 [YP_005224503.1].
- H+ + H2O + [tRNAArg2]-adenosine34 → ammonium + Hypoxanthine-37-In-tRNA-Alanines in the system. tRNA adenosine34 deaminase, encoded by KPHS_39550 [YP_005228255.1].
- ATP + H2O → ADP + H+ + phosphate in the system. Zn2+ ABC transporter, encoded by KPHS_33930 [YP_005227693.1] or KPHS_33940 [YP_005227694.1] or KPHS_33950 [YP_005227695.1].
- ATP + H2O → ADP + H+ + phosphate in the system. Autoinducer-2 ABC transporter, encoded by KPHS_00590 [YP_005224359.1] or KPHS_00600 [YP_005224360.1] or KPHS_00620 [YP_005224362.1] or KPHS_06000 [YP_005224900.1] or KPHS_46370 [YP_005228937.1] or KPHS_46380 [YP_005228938.1] or KPHS_46390 [YP_005228939.1] or KPHS_46400 [YP_005228940.1].
- ATP + H2O → ADP + H+ + phosphate in the system. putrescine/spermidine ABC transporter, encoded by KPHS_02960 [YP_005224596.1] or KPHS_12160 [YP_005225516.1] or KPHS_20060 [YP_005226306.1] or KPHS_20070 [YP_005226307.1] or KPHS_20080 [YP_005226308.1] or KPHS_20090 [YP_005226309.1] or KPHS_30650 [YP_005227365.1].
- 16S-rRNA-guanine-966 + S-Adenosyl-L-methionine → 16S-rRNA-N2-methylguanine966 + S-adenosyl-L-homocysteine + H+ in the system. 16S rRNA m2G966 methyltransferase (EC 2.1.1.171), encoded by KPHS_49850 [YP_005229285.1].
- 16S-rRNA-cytosine1407 + S-Adenosyl-L-methionine → 16S-rRNA-5-O-methylcytosine1407 + S-adenosyl-L-homocysteine + H+ in the system. 16S rRNA m5C1407 methyltransferase (EC 2.1.1.178), encoded by KPHS_33670 [YP_005227667.1].
- →. Transport of an aromatic amino acid, encoded by KPHS_28380 [YP_005227138.1].
- 16S rRNA cytosine + S-Adenosyl-L-methionine → 16S-rRNA-2-O-methylcytidine1402 + S-adenosyl-L-homocysteine + H+ in the system. 16S rRNA 2'-O-ribose C1402 methyltransferase (EC 2.1.1.198), encoded by KPHS_46910 [YP_005228991.1].
- 23S-rRNA-cytidine-2498 + S-Adenosyl-L-methionine → 23S-rRNA-2-O-methylcytidine2498 + S-adenosyl-L-homocysteine + H+ in the system. 23S rRNA 2'-O-ribose C2498 methyltransferase (EC 2.1.1.186), encoded by KPHS_42380 [YP_005228538.1].
- 2 Reduced-2Fe-2S-Ferredoxins + 2 S-Adenosyl-L-methionine + 16S -rRNA adenine → S-adenosyl-L-homocysteine + 5'-deoxyadenosine + L-methionine + 2 Oxidized-2Fe-2S-Ferredoxins + 2-O-methyladenosine1067 in 23S rRNA in the system. tRNA m2A37 methyltransferase, encoded by KPHS_39190 [YP_005228219.1].
- ⇌. lysine:H+ symporter, encoded by KPHS_36580 [YP_005227958.1].
- a partially deacetylated poly-beta-1,6-N-acetyl-D-glucosamine I + H2O → a partially deacetylated poly-beta-1,6-N-acetyl-D-glucosamine (fragment 1) + a partially deacetylated poly-beta-1,6-N-acetyl-D-glucosamine (fragment 2) in the system. endo-poly-beta-1,6-D-glucosamine hydrolase, encoded by KPHS_03630 [YP_005224663.1].
- 16S-rRNA-adenine1518-adenine1519 + 4 S-Adenosyl-L-methionine → 16S-rRNA-N6-dimethyladenine1518-1519 + 4 S-adenosyl-L-homocysteine + 4 H+ in the system. 16S rRNA m62A1518,m62A1519 dimethyltransferase (EC 2.1.1.182), encoded by KPHS_07600 [YP_005225060.1].
- ⇌. cetylpyridinium:H+ antiporter, encoded by KPHS_03950 [YP_005224695.1].
- →. deoxycholate efflux pump, encoded by KPHS_13930 [YP_005225693.1] or KPHS_35860 [YP_005227886.1] or KPHS_35870 [YP_005227887.1] or KPHS_35880 [YP_005227888.1] or KPHS_45760 [YP_005228876.1] or KPHS_48260 [YP_005229126.1] or KPHS_48270 [YP_005229127.1] or KPHS_52080 [YP_005229508.1].
- ⇌. K+ : H+ antiporter, encoded by KPHS_06130 [YP_005224913.1] or KPHS_30750 [YP_005227375.1].
- 6-decylubiquinol + hydrogen peroxide ⇌ 6-decylubiquinone + 2 H2O in the system. quinol:hydrogen peroxide oxidoreductase, encoded by KPHS_15740 [YP_005225874.1] or KPHS_15750 [YP_005225875.1].
- 23S-rRNA-uracil-747 + S-Adenosyl-L-methionine → 23S-rRNA-5-methyluracil747 + S-adenosyl-L-homocysteine + H+ in the system. 23S rRNA m5U747 methyltransferase (EC 2.1.1.189), encoded by KPHS_17670 [YP_005226067.1].
- ATP + H2O → ADP + H+ + phosphate in the system. cobinamide ABC transporter, encoded by KPHS_09070 [YP_005225207.1] or KPHS_31080 [YP_005227408.1] or KPHS_31590 [YP_005227459.1] or KPHS_31620 [YP_005227462.1] or KPHS_41650 [YP_005228465.1].
- 16S rRNA guanine + S-Adenosyl-L-methionine → 16S-rRNA-N2-methylguanine1207 + S-adenosyl-L-homocysteine + H+ in the system. 16S rRNA m2G1207 methyltransferase (EC 2.1.1.172), encoded by KPHS_06800 [YP_005224980.1].
- →. Cd2+ transporter, encoded by KPHS_45800 [YP_005228880.1].
- H2O + (5')ppp-mRNA → diphosphate + H+ + a 5'-phospho-[mRNA] in the system. RNA pyrophosphohydrolase, encoded by KPHS_43020 [YP_005228602.1].
- 2',3'-cyclic-phosphate-terminated RNA + H2O → 2-Prime-Phosphate-Terminated-RNAs + H+ in the system. RNA 2',3'-cyclic phosphodiesterase (EC 3.1.4.58), encoded by KPHS_08740 [YP_005225174.1].
- ⇌. diffusion of glycerol, encoded by KPHS_46150 [YP_005228915.1] or KPHS_51760 [YP_005229476.1].
- 16S rRNA cytosine + S-Adenosyl-L-methionine → 16S-rRNA-N4-methylcytidine1402 + S-adenosyl-L-homocysteine + H+ in the system. 16S rRNA m4C1402 methyltransferase (EC 2.1.1.199), encoded by KPHS_08020 [YP_005225102.1].
- →. transport of glucose, encoded by KPHS_24160 [YP_005226716.1] or KPHS_26230 [YP_005226923.1] or KPHS_51820 [YP_005229482.1] or KPHS_52590 [YP_005229559.1].
- 16S-rRNA-cytosine967 + S-Adenosyl-L-methionine → 16S-rRNA-5-O-methylcytosine967 + S-adenosyl-L-homocysteine + H+ in the system. 16S rRNA m5C967 methyltransferase (EC 2.1.1.176), encoded by KPHS_48380 [YP_005229138.1].
- malonate + H+ → acetate + CO2 in the system. malonate decarboxylase (EC 4.1.1.88), encoded by KPHS_24650 [YP_005226765.1] or KPHS_24680 [YP_005226768.1] or KPHS_24690 [YP_005226769.1] or KPHS_24700 [YP_005226770.1] or KPHS_24720 [YP_005226772.1].
- ⇌. cytosine transporter, encoded by KPHS_14710 [YP_005225771.1].
- H2O + a 5' diphospho-[mRNA] → H+ + phosphate + a 5'-phospho-[mRNA] in the system. RNA phosphohydrolase, encoded by KPHS_43020 [YP_005228602.1].
- 23S-rRNA-adenine-2503 + 2 Reduced-2Fe-2S-Ferredoxins + 2 S-Adenosyl-L-methionine → 23S-rRNA-2-methyladenine2503 + S-adenosyl-L-homocysteine + 5'-deoxyadenosine + L-methionine + 2 Oxidized-2Fe-2S-Ferredoxins in the system. 23S rRNA m2A2503 methyltransferase (EC 2.1.1.192), encoded by KPHS_39190 [YP_005228219.1].
- ⇌. Na+:H+ antiporter;Na+/K+:H+ antiporter ChaA, encoded by KPHS_17090 [YP_005226009.1] or KPHS_32280 [YP_005227528.1].